Path2Models BMID000000141108: Riboflavin metabolism
Organism: Aspergillus oryzae (strain ATCC 42149 / RIB 40)
11 reactions and 19 genes.
The model assigns no subsystems; reactions are grouped by the KEGG pathway of their KEGG reaction, so a group may be only a fragment of its pathway. Arrows are two-way because the pipeline did not curate directions.

reaction | equation | compartment | EC | gene rule | PMID
MNXR15031_i: Hydroquinone:oxygen oxidoreductase | 2 H2O + 2 1,4-benzoquinone <=> 2 hydroquinone + dioxygen | intracellular | 1.14.18.1 | AOR_1_1028194 or AOR_1_662164 or AOR_1_722144 or AOR_1_932024 | -
MNXR55426_i: ATP:FMN adenylyltransferase | H(+) + ATP + flavin mononucleotide <=> diphosphate(3-) + FAD | intracellular | 2.7.7.2 | AOR_1_886144 | -
MNXR2835_i: GTP 7,8-8,9-dihydrolase (diphosphate-forming) | 3 H2O + GTP <=> 2 H(+) + diphosphate(3-) + formate + 2,5-diamino-4-hydroxy-6-(5-phosphonatoribosylamino)pyrimidine(3-) | intracellular | 3.5.4.25 | AOR_1_966194 | -
MNXR1792_i: 2,5-diamino-6-(5-phospho-D-ribitylamino)pyrimidin-4(3H)-one:NAD+ 1'-oxidoreductase | H(+) + NADH(2-) + 2,5-diamino-4-hydroxy-6-(5-phosphonatoribosylamino)pyrimidine(3-) <=> 2,5-diamino-6-(1-D-ribitylamino)pyrimidin-4(3H)-one 5'-phosphate + NAD(+) | intracellular | 1.1.1.302 | AOR_1_22044 or AOR_1_228074 | -
MNXR1793_i: 2,5-diamino-6-(5-phospho-D-ribitylamino)pyrimidin-4(3H)-one:NADP+ 1'-oxidoreductase | H(+) + NADPH + 2,5-diamino-4-hydroxy-6-(5-phosphonatoribosylamino)pyrimidine(3-) <=> 2,5-diamino-6-(1-D-ribitylamino)pyrimidin-4(3H)-one 5'-phosphate + NADP(+) | intracellular | 1.1.1.302 | AOR_1_22044 or AOR_1_228074 | -
MNXR55201_i: D-ribulose 5-phosphate formate-lyase (L-3,4-dihydroxybutan-2-one 4-phosphate-forming) | H(+) + 1-deoxy-L-glycero-tetrulose 4-phosphate + formate <=> D-ribulose 5-phosphate(2-) | intracellular | 4.1.99.12 | AOR_1_764154 | -
MNXR54973_i: riboflavin-5-phosphate phosphohydrolase (acid optimum) | H2O + flavin mononucleotide <=> riboflavin + phosphate | intracellular | 3.1.3.-, 3.1.3.2 | AOR_1_1848174 or AOR_1_2352154 or AOR_1_418084 or AOR_1_500054 or AOR_1_684184 or AOR_1_770054 or AOR_1_918114 | -
MNXR55877_i: ATP:riboflavin 5'-phosphotransferase | H(+) + flavin mononucleotide + ADP <=> riboflavin + ATP | intracellular | 2.7.1.26 | AOR_1_1256164 | -
MNXR4584_i: 6,7-Dimethyl-8-(1-D-ribityl)lumazine:6,7-dimethyl-8-(1-D-ribityl)lumazine 2,3-butanediyltransferase | H(+) + riboflavin + 5-amino-6-(D-ribitylamino)uracil <=> H(+) + 2 6,7-dimethyl-8-(1-D-ribityl)lumazine | intracellular | 2.5.1.9 | AOR_1_742164 | -
MNXR55878_i: 5-amino-6-(D-ribitylamino)uracil butanedionetransferase | H(+) + 6,7-dimethyl-8-(1-D-ribityl)lumazine + 2 H2O + phosphate <=> H(+) + 1-deoxy-L-glycero-tetrulose 4-phosphate + 5-amino-6-(D-ribitylamino)uracil | intracellular | 2.5.1.78, 2.5.1.9 | AOR_1_8154 | -
MNXR57281_i: CTP:riboflavin 5'-phosphotransferase | H(+) + CDP + flavin mononucleotide <=> riboflavin + CTP(3-) | intracellular | 2.7.1.161 | AOR_1_1256164 | -

Genes: AOR_1_764154, AOR_1_1028194, AOR_1_662164, AOR_1_722144, AOR_1_932024, AOR_1_886144, AOR_1_1848174, AOR_1_2352154, AOR_1_418084, AOR_1_500054, AOR_1_684184, AOR_1_770054, AOR_1_918114, AOR_1_1256164, AOR_1_966194, AOR_1_8154, AOR_1_742164, AOR_1_22044, AOR_1_228074